Exchange and demand reactions in an organism or community that the file does not name
Subsystem of 31753 (SBRG/Pseudomonas_putida_GEMs), a genome-scale metabolic model of an organism or community that the file does not name. It holds 432 reactions.

Boundary reactions, cytosol, leaves the system: C100 Medium chain length aliphatic Polyhydroxyalkanote; C100 Medium chain length phenyl Polyhydroxyalkanoate; C101 Medium chain length aliphatic Polyhydroxyalkanote; C120 Medium chain length Polyhydroxyalkanoate; C121 Medium chain length Polylydroxyalkanoate; C121d5 Medium chain length Polyhydroxyalkanoate; C140 Medium chain length Polylydroxyalkanoate; C141 Medium chain length Polyhydroxyalkanoate; C141 Medium chain length Polyhydroxyalkanoate cis 5; C142 Medium chain length Polyhydroxyalkanoate; C40 Medium chain length aliphatic Polyhydroxyalcanoate; C40 Medium chain length acetylthio Polyhydroxyalkanoate; C40 Medium chain length phenyl Polyhydroxyalkanoate; C50 Medium chain length aliphatic Polyhydroxyalkanoate; C50 Medium chaing length phenyl Polyhydroxyalkanoate; C60 Medium chain length aliphatic Polyhydroxyalkanoate; C60 Medium chain length acetylthio Polyhydroxyalkanoate; C60 Medium chaing length phenyl Polyhydroxyalkanoate; C70 Medium chain length aliphatic Polyhydroxyalkanoate; C70 Medium chain length phenyl Polyhydroxyalkanoate; C80 Medium chain length aliphatic Polyhydroxyalkanoate; C80 Medium chain length phenyl Polyhydroxyalkanoate; C90 Medium chain length aliphatic Polyhydroxyalkanoate; C90 Medium chain length phenyl Polyhydroxyalkanoate; N-acetylmuramate 6-phosphate; Polyphosphate 50; N-Acetyl-D-glucosamine; 1,2-Dioxopropanoic acid; Tripeptide derivated from pqq biosynthesis.
Boundary reactions, extracellular space, leaves the system: 1,2-Diacyl-sn-glycerol (dihexadecanoyl, n-C16:0); 1,2-Diacyl-sn-glycerol (dioctadecanoyl, n-C18:0); 1 3 Diaminopropane; 1,5-Diaminopentane; 1 Acyl sn glycerol hexadecanoate; 1 Acyl sn glycerol octadecanoate; 1 Acyl sn glycerol nC181d9; 1 Acyl sn glycerol nC182d9d12; 2,5-diketo-D-gluconate; Meso-2,6-Diaminoheptanedioate; 2-Aminoethylphosphonate; 2-Dehydro-3-deoxy-D-gluconate; 2-Dehydro-D-gluconate; N 2 methyl 3 5 dinitrophenyl 4 methyl 3 5 dinitroaniline; 3,4-Dihydroxybenzoate; 3,4-Dihydroxy-trans-cinnamate; 3,4-Dihydroxy-L-phenylalanine; N N bis 3 5 dinitrotolyl amine; 3 Hydroxy 4 acetylthiobutanoic acid; 3-Methylbutanoic acid; 3-Oxoadipate; Cis 4 Hydroxy D proline; 5-Methylcytosine; 6 acetylthiohexanoic acid; 6-Hydroxynicotinate; D-Methionine; L-alanine-L-glutamate; N-Carbamoylputrescine; 3 Hydroxy 4Z decenic acid; 3 Hydroxy 4 acetylthiobutanoic acid; 3 Hydroxy 6acetylthiohexanoic acid; 3 hydroxy cis myristol 7 en; 3 hydroxydecanoic acid; 3 Hydroxydodecanoic 5 en acid; 3 Hydroxydodecanoic 6 en acid; 3 Hydroxydodecanoic acid; 3 Hydroxyhexadecanoic acid; 3 hydroxyheptanoic acid; 3 hydroxyhexanoic acid; 3 hydroxynonanoic acid; 3 hydroxyoctanoic acid; 3 Hydroxyphenylbutanoic acid; 3 Hydroxy 10 phenyldecanoic acid; 3 Hydroxy 7 phenylheptanoic acid; 3 Hydroxy 6 phenylhexanoic acid; 3 Hydroxy 9 phenylnonanoic acid; 3 Hydroxy 8 phenyloctanoic acid; 3 Hydroxy 5 phenylpentanoic acic; 3 Hydroxypentanoic acid; 3 hydroxy 5Z 8Z tetradecedienic acid; 3 hydroxy 5Z tetradecenic acid; 3 Hydroxytetradecanoic acid; Trans 4 Hydroxycinnamate; Acetaldehyde; Cis-Aconitate; O-Acetyl-L-serine; Adenine; Adenosylcobalamin; Silver; Agmatine; Beta-Alanine; D-Alanyl-D-alanine; L alaninylhistidine; L alaninylleucine; L alaninylthreonine; L alaninyltryptophan; Alginate 1 units of acetylated D mannuronate and 4 units ofL guluronate; Alginate 2 units of acetylated D mannuronate and 3 units ofL guluronate; Alginate 3 units of acetylated D mannuronate and 2 units ofL guluronate; Alginate 4 units of acetylated D mannuronate and one unit ofL guluronate; Alginate 5 units of D mannuronate completelly acetylated; Allantoin; Ampicillin; Aerobactin minus Fe3; Aerobactin; D-Arginine; D Asparagine; Arsenite; Arsenate; Beta alanylL alanine; Beta alanyl beta alanine; Beta alanylL glycine; Beta alanylL leucine; Biliverdin cytosol; R R 2 3 Butanediol; Biotin; Butanesulfonate; Benzoate; L-Carnosine; Catechol; Cobinamide; Cob(I)alamin; Cadmium; Cellulose (n=4 repeating units); Cys Gly; Choline; Choline sulfate; Chorismate; Trans-Cinnamate; Chloramphenicol; Carboxymycobactin T (R=8 carbon, final carbon is carboxyl group); Carbon monoxide; Coniferol; Creatine cytosol; Chromite; Chromate; Creatinine; Cytosine; Cu+; Hydrogen cyanide; D-Cysteine; L-Cysteine; 1 2 Diacyl sn glycerol nC181d9; 1 2 Diacyl sn glycerol nC182d9d12; Dodecanoate (n-C12:0); 1 4 Diguanidinobutane; Dimmer of D mannuronate; N,N-Dimethylglycine; Dimethyl sulfone; Dopamine; L Ectoine; Enterochelin; Ethanesulfonate; Ethanol; Formaldehyde; Iron(III) chelated carboxymycobactin T (R=8 carbon, final carbon is carboxyl group); Iron (Fe3+); Fe(III)dicitrate; Iron III chelated mycobactin T; Ferrypyoverdine; Ferrypyoverdine P putida KT2440 specific; Ferrichrome; Ferrichrome minus Fe(III); Fe-enterobactin; Generic ferrioxamine-Fe-III; Ferroxamine minus Fe(3); Ferulate; Gallic acid; Glutarate; D-Glyceraldehyde; Glycine betaine; (R)-Glycerate; Glycol; L glycinylglutamine; L glycinylglutamate; Glycylglycine; L Glycinylmethionine; Glycylphenylalanine; L glycinylserine; Guanine.
Boundary reactions, extracellular space, leaves the system: Guanidinoacetate; Delta Guanidinovaleric acid; Hydrogen peroxide; Hydrogen sulfide; L-Homocysteine; Hexadecanoate (n-C16:0); Hexadecenoate (n-C16:1); Mercury charged 2; Homogentisate; L histidinylglycine; L histidinylhistidine; Heptanoate; Hypoxanthine; Isocitrate; Indole 3 acetate; Indole; Isethionic acid; D-Lactate; D Leucine; Leucylleucine; Linoleic acid (all cis C18:2) n-6; Lipopolysacharide LPS from P putida KT2440; D-Lysine; M-Xylene; D Mannuronate; Mycobactin T; Methanol; S-Methyl-L-methionine; Methanesulfonate; Nicotinate; Nitrite; Nitrate; Nitric oxide; Nonanoate; O methyltoluene; Oxaloacetate; Octadecanoate (n-C18:0); Octadecenoate (n-C18:1); Octanoate (n-C8:0); D-Ornithine; Orotate; 2-Oxoarginine; P-methyltoluene; Phenylacetic acid; Phenylacetaldehyde; Pb2; Phenylethyl alcohol; Pentanesulfonate; D-phenylalanine; 10 Phenyldecanoic acid; 7 Phenylheptanoic acid; 6 Phenylhexanoic acid; Protoheme; 9 Phenylnonanoic acid; 8 Phenyloctanoic acid; 5 phenylvaleric acid; Phenylpyruvate; (R)-Pantothenate; Diphosphate; Beta 1 4 glycosidic 1 beta D mannuronic 4L guluronic acid; Beta 1 4 glycosidic 2 beta D mannuronic 3L guluronic acid; Beta 1 4 glycosidic 3 beta D mannuronic 2L guluronic acid; Beta 1 4 glycosidic 4 beta D mannuronic 1L guluronic acid; Prealginate KT2440 beta 1 4 linked copolymers of bL guluronic acid 5 units; D-Proline; L-Prolinylglycine; Pentanoate; Petroselaidic acid; Pyridoxamine; Pyoverdine; Pyoverdine P putida specific; Antimonite; Siroheme; Shikimate; Sulfur dioxide; Sulfite; Spermidine; Sulfoacetate; Triacylglycerol hexadecanoate; Triacylglycerol octadecanoate; Triacylglycerol nC181d9; Triacylglycerol nC182d9d12; Taurine; Thiocyanate; Thymine; Trimmer of D mannuronate; 2 4 6 Trinitrotoluene; Toluene; L-Tryptophan; Thiosulfate; Tetradecanoate (n-C14:0); Tetradecenoate (n-C14:1); Tetracycline; D Tyrosine; L-Tyrosine; Uracil; Urea; Vaccenic acid; D Valine; Vanillin; Vanillate; Xanthine; 4 Hydroxypentanoate; 4 Oxopentanoate; p-Cresol.
Boundary reactions, extracellular space, closed by default: 4-Aminobutanoate; 4-Hydroxybenzoate; Trans 4 Hydroxy L proline; 5-Aminopentanoate; 5-Oxoproline; Acetate; Acetoacetate; R Acetoin; Adenosine; 2-Oxoglutarate; D-Alanine; L-Alanine; L-Arginine; L-Asparagine; L-Aspartate; Beta Alaninamide; (R)-3-Hydroxybutanoate; Citrate; L-Carnitine; Decanoate (n-C10:0); Ethanolamine; Formate; D-Fructose; Fumarate; D-Galactarate; D-Galacturonate; D-Gluconate; D-Glucarate; D-Glucuronate; L-Glutamine; L-Glutamate; Glycine; Glycerol; Glycolate; L-Histidine; L-Homoserine; Hexanoate (n-C6:0); L-Isoleucine; Inosine; L-Lactate; L-Leucine; L-Lysine; D-Malate; L-Malate; D-Mannose; L-Methionine; Ornithine; Oxalate; Phenethylamine; L-Phenylalanine; Propionate (n-C3:0); L-Proline; Putrescine; Pyruvate; Quinate; D-Ribose; D-Serine; L-Serine; Succinate; L-Threonine; Uridine; L-Valine; 2_Oxobutanoate; D Fructose 6 phosphate; D Glucose 1 phosphate; D Glucose 6 phosphate; Glyoxylate; Maltose; Maltotriose; Thymidine; Trehalose; myo_Inositol; Lactose; Citraconate; Citramalate; D-Aspartate; 4-hydroxybutyrate; 2 Hydroxybutyrate; Pectin; Dextrin; L Sorbose; Meso Tartaric acid; Malonate; D-Tagatose; Tricarballylate; L-alanylglycine; Gly asp L; Gly glu L; (R)-Propane-1,2-diol; N-Acetyl-D-glucosamine; N-Acetyl-D-mannosamine; N-Acetylneuraminate; D-Allose; L-Arabinose; Butyrate (n-C4:0); Dihydroxyacetone; L-Fucose; D-Galactose; Galactitol; D-Glucosamine; Glycerol 3-phosphate; L-Lyxose; 1-O-methyl-Beta-D-glucuronate; D-Mannitol; D-Sorbitol; L-tartrate; Tyramine; Cellobiose; Melibiose; Glycerol 2 phosphate; N AcetylL glutamate; D-Xylose; Gly pro L.
Boundary reactions, extracellular space, both ways: Calcium; Chloride; CO2; Co2+; Copper; Fe2+; H2O; H+; Bicarbonate; Potassium; Magnesium; Manganese; Molybdate; Sodium; Ammonium; Nickel; Phosphate; Selenate; Sulfate; Tungstate; Zinc; N Acetylmethionine sulfoximine; N Acetylphosphinothricin; 2 Decanone; 3 Decanone; 4 Decanone; Methionine sulfoximine; 2 Nonanone; L Phosphinothricin; 2 Undecanone; acetamide.
Boundary reactions, extracellular space, enters the system: D-Glucose; O2.
Boundary reactions, cytosol, both ways: Pre existent Polyhydroxyalkanoate granule.
Boundary reactions, cytosol, enters the system: Peptide pqqA from Pseudomonas putida MWTKPAYTDLRIGFEVTMYFANR.